One subsystem of AGORA2 Escherichia coli PA11, a genome-scale metabolic model of Escherichia coli PA11, version 2.01: 4 reactions and 4 genes.

reaction | equation | compartment | EC | gene rule | PMID
Carnityl-CoA dehydratse | L-Carnitinyl-CoA <=> crotonobetainyl-CoA + H2O | cytosol | 4.2.1.149 | BB94_RS22645 | -
2,3-dihydroxybenzoate adenylate synthase | 2,3-Dihydroxybenzoate + ATP + H+ => (2,3-Dihydroxybenzoyl)adenylate + Diphosphate | cytosol | 2.7.7.58 | BB94_RS19880 | -
NADPH protein-disulfide oxidoreductase | NADP+ + Protein dithiol <=> H+ + NADPH + Protein disulfide | cytosol | - | BB94_RS01070 | -
Peptide-methionine thioredoxin-disulfide S-oxidoreductase | H2O + Peptide-L-methionine + Oxidized thioredoxin <=> Peptide-L-methionine (R)-S-oxide + Reduced thioredoxin | cytosol | - | BB94_RS13300 | -

Subsystem: Others